Membrane Lipid Metabolism in Cupriavidus necator H16
Subsystem of Reference model reut, a genome-scale metabolic model of Cupriavidus necator H16. It holds 10 reactions and 53 genes.

reaction | equation | compartment | EC | gene rule | PMID
HACOAD3: 3-hydroxyacyl-CoA dehydrogenase (3-oxooctanoyl-CoA) | Nicotinamide adenine dinucleotide + (S)-3-Hydroxyisobutyrate <-> (S)-Methylmalonate semialdehyde + Nicotinamide adenine dinucleotide -reduced + H+ | cytosol | 1.1.1.35 | (H16_A1888) or (H16_B1652) or (H16_A0602) or (H16_B0388) or (H16_B0724) or (H16_A1102) or (H16_A0282) | -
ENCOAH3: enoyl-CoA hydratase | H2O + 3-Methylcrotonyl-CoA <-> 3-Hydroxyisovaleryl-CoA | cytosol | 4.2.1.17 | (H16_A0100) or (H16_A3311) or (H16_B1738) or (H16_B0402) or (H16_A3593) or (H16_A1101) or (H16_A0865) or (H16_B1188) or (H16_A3594) or (H16_B0756) or (H16_A1885) or (H16_A3201) or (H16_A2979) or (H16_A1889) or (H16_B0915) or (H16_A1410) or (H16_A0179) or (H16_A0142) or (H16_B1905) or (H16_B1741) or (H16_B1742) or (H16_B0419) or (H16_A0810) or (H16_A0461) or (H16_B1439) or (H16_B0848) or (H16_B0659) or (H16_A1719) or (H16_B2478) or (H16_A0873) or (H16_B2156) or (H16_B0657) or (H16_B0389) or (H16_B1346) or (H16_B0698) or (H16_A1716) or (H16_B0420) or (H16_A2138) or (H16_B0365) or (H16_B0382) or (H16_A1832) or (H16_A2258) or (H16_B0724) or (H16_B1914) or (H16_B1773) or (H16_A0464) or (H16_A1699) | -
ENCOAH4: enoyl-CoA hydratase | 2-Methylprop-2-enoyl-CoA + H2O -> (S)-3-Hydroxyisobutyryl-CoA | cytosol | 4.2.1.17 | (H16_A0100) or (H16_A3311) or (H16_B1738) or (H16_B0402) or (H16_A3593) or (H16_A1101) or (H16_A0865) or (H16_B1188) or (H16_A3594) or (H16_B0756) or (H16_A1885) or (H16_A3201) or (H16_A2979) or (H16_A1889) or (H16_B0915) or (H16_A1410) or (H16_A0179) or (H16_A0142) or (H16_B1905) or (H16_B1741) or (H16_B1742) or (H16_B0419) or (H16_A0810) or (H16_A0461) or (H16_B1439) or (H16_B0848) or (H16_B0659) or (H16_A1719) or (H16_B2478) or (H16_A0873) or (H16_B2156) or (H16_B0657) or (H16_B0389) or (H16_B1346) or (H16_B0698) or (H16_A1716) or (H16_B0420) or (H16_A2138) or (H16_B0365) or (H16_B0382) or (H16_A1832) or (H16_A2258) or (H16_B0724) or (H16_B1914) or (H16_B1773) or (H16_A0464) or (H16_A1699) | -
ENCOAH7: enoyl-CoA hydratase | H2O + (2E)-5-Methylhexa-2,4-dienoyl-CoA -> 3-Hydroxy-5-methylhex-4-enoyl-CoA | cytosol | 4.2.1.17 | (H16_A0100) or (H16_A3311) or (H16_B1738) or (H16_B0402) or (H16_A3593) or (H16_A1101) or (H16_A0865) or (H16_B1188) or (H16_A3594) or (H16_B0756) or (H16_A1885) or (H16_A3201) or (H16_A2979) or (H16_A1889) or (H16_B0915) or (H16_A1410) or (H16_A0179) or (H16_A0142) or (H16_B1905) or (H16_B1741) or (H16_B1742) or (H16_B0419) or (H16_A0810) or (H16_A0461) or (H16_B1439) or (H16_B0848) or (H16_B0659) or (H16_A1719) or (H16_B2478) or (H16_A0873) or (H16_B2156) or (H16_B0657) or (H16_B0389) or (H16_B1346) or (H16_B0698) or (H16_A1716) or (H16_B0420) or (H16_A2138) or (H16_B0365) or (H16_B0382) or (H16_A1832) or (H16_A2258) or (H16_B0724) or (H16_B1914) or (H16_B1773) or (H16_A0464) or (H16_A1699) | -
HACOAD5: 3-hydroxyacyl-CoA dehydrogenase (3-oxododecanoyl-CoA) | 3-Hydroxy-5-methylhex-4-enoyl-CoA + Nicotinamide adenine dinucleotide -> Nicotinamide adenine dinucleotide -reduced + 5-Methyl-3-oxo-4-hexenoyl-CoA + H+ | cytosol | 1.1.1.35 | (H16_A1888) or (H16_B1652) or (H16_A0602) or (H16_B0388) or (H16_B0724) or (H16_A1102) or (H16_A0282) | -
ENCOAH5: enoyl-CoA hydratase | 2-Methylbut-2-enoyl-CoATiglyl-CoA + H2O -> (S)-3-Hydroxy-2-methylbutyryl-CoA | cytosol | 4.2.1.17 | (H16_A0100) or (H16_A3311) or (H16_B1738) or (H16_B0402) or (H16_A3593) or (H16_A1101) or (H16_A0865) or (H16_B1188) or (H16_A3594) or (H16_B0756) or (H16_A1885) or (H16_A3201) or (H16_A2979) or (H16_A1889) or (H16_B0915) or (H16_A1410) or (H16_A0179) or (H16_A0142) or (H16_B1905) or (H16_B1741) or (H16_B1742) or (H16_B0419) or (H16_A0810) or (H16_A0461) or (H16_B1439) or (H16_B0848) or (H16_B0659) or (H16_A1719) or (H16_B2478) or (H16_A0873) or (H16_B2156) or (H16_B0657) or (H16_B0389) or (H16_B1346) or (H16_B0698) or (H16_A1716) or (H16_B0420) or (H16_A2138) or (H16_B0365) or (H16_B0382) or (H16_A1832) or (H16_A2258) or (H16_B0724) or (H16_B1914) or (H16_B1773) or (H16_A0464) or (H16_A1699) | -
HACOAD2: 3-hydroxyacyl-CoA dehydrogenase (3-oxohexanoyl-CoA) | (S)-3-Hydroxy-2-methylbutyryl-CoA + Nicotinamide adenine dinucleotide <-> Nicotinamide adenine dinucleotide -reduced + 2-Methylacetoacetyl-CoA + H+ | cytosol | 1.1.1.35 | (H16_A1888) or (H16_B1652) or (H16_A0602) or (H16_B0388) or (H16_B0724) or (H16_A1102) or (H16_A0282) | -
ENCOAH6: enoyl-CoA hydratase | H2O + 5-Carboxy-2-pentenoyl-CoA -> (3S)-3-Hydroxyadipyl-CoA | cytosol | 4.2.1.17 | (H16_A0100) or (H16_A3311) or (H16_B1738) or (H16_B0402) or (H16_A3593) or (H16_A1101) or (H16_A0865) or (H16_B1188) or (H16_A3594) or (H16_B0756) or (H16_A1885) or (H16_A3201) or (H16_A2979) or (H16_A1889) or (H16_B0915) or (H16_A1410) or (H16_A0179) or (H16_A0142) or (H16_B1905) or (H16_B1741) or (H16_B1742) or (H16_B0419) or (H16_A0810) or (H16_A0461) or (H16_B1439) or (H16_B0848) or (H16_B0659) or (H16_A1719) or (H16_B2478) or (H16_A0873) or (H16_B2156) or (H16_B0657) or (H16_B0389) or (H16_B1346) or (H16_B0698) or (H16_A1716) or (H16_B0420) or (H16_A2138) or (H16_B0365) or (H16_B0382) or (H16_A1832) or (H16_A2258) or (H16_B0724) or (H16_B1914) or (H16_B1773) or (H16_A0464) or (H16_A1699) | -
HACOAD4: 3-hydroxyacyl-CoA dehydrogenase (3-oxodecanoyl-CoA) | (3S)-3-Hydroxyadipyl-CoA + Nicotinamide adenine dinucleotide -> Nicotinamide adenine dinucleotide -reduced + 3-Oxoadipyl-CoA + H+ | cytosol | 1.1.1.35 | (H16_A1888) or (H16_B1652) or (H16_A0602) or (H16_B0388) or (H16_B0724) or (H16_A1102) or (H16_A0282) | -
3HMYSAS: 3-hydroxy-myristoyl-ACP synthesis | Dodecanoyl-[acyl-carrier protein] + 2 H+ + Nicotinamide adenine dinucleotide phosphate -reduced + Malonyl-[acyl-carrier protein] -> Nicotinamide adenine dinucleotide phosphate + (3R)-3-Hydroxytetradecanoyl-[acyl-carrier protein] + Acyl-carrier protein + CO2 | cytosol | - | - | -

Genes: H16_A1888, H16_B1652, H16_A0602, H16_B0388, H16_B0724, H16_A1102, H16_A0282, H16_A0100, H16_A3311, H16_B1738, H16_B0402, H16_A3593, H16_A1101, H16_A0865, H16_B1188, H16_A3594, H16_B0756, H16_A1885, H16_A3201, H16_A2979, H16_A1889, H16_B0915, H16_A1410, H16_A0179, H16_A0142, H16_B1905, H16_B1741, H16_B1742, H16_B0419, H16_A0810, H16_A0461, H16_B1439, H16_B0848, H16_B0659, H16_A1719, H16_B2478, H16_A0873, H16_B2156, H16_B0657, H16_B0389, H16_B1346, H16_B0698, H16_A1716, H16_B0420, H16_A2138, H16_B0365, H16_B0382, H16_A1832, H16_A2258, H16_B1914, H16_B1773, H16_A0464, H16_A1699